One subsystem of GCA_014931415.1 (dienerlab/2026_strain_course), a genome-scale metabolic model of an organism or community that the file does not name: 5 reactions and 1 gene.

- H2O + Dodecanoyl-ACP → H+ + ACP + ddca in the cytosol. Dodecanoyl-[acyl-carrier-protein] hydrolase (EC 3.1.2.21), encoded by CP063121_1_927.
- H2O + Decanoyl-ACP → H+ + ACP + Decanoate in the cytosol. fatty-acyl-ACP hydrolase (EC 3.1.2.14), no gene assigned.
- H2O + Myristoyl-ACP → H+ + ACP + Myristic acid in the cytosol. fatty-acyl-ACP hydrolase (EC 3.1.2.14), no gene assigned.
- H2O + Octanoyl-ACP → H+ + ACP + octanoate in the cytosol. fatty-acyl-ACP hydrolase (EC 3.1.2.14), no gene assigned.
- H2O + Octadecanoyl-ACP → H+ + ACP + ocdca in the cytosol. fatty-acyl-ACP hydrolase (EC 3.1.2.14), no gene assigned.

Subsystem: acyl-[acyl-carrier protein] thioesterase pathway